Path2Models BMID000000141234: Lysine degradation
Organism: Thermoanaerobacter tengcongensis (strain DSM 15242 / JCM 11007 / NBRC 100824 / MB4)
7 reactions and 10 genes.
The model assigns no subsystems; reactions are grouped by the KEGG pathway of their KEGG reaction, so a group may be only a fragment of its pathway. Arrows are two-way because the pipeline did not curate directions.

- CoA + acetoacetyl-CoA(4-) <=> 2 acetyl-CoA(4-) in the intracellular. Acetyl-CoA:acetyl-CoA C-acetyltransferase (EC 2.3.1.16, 2.3.1.9), encoded by TTE0549.
- H(+) + L-lysinium(1+) <=> CO(2) + cadaverine in the intracellular. L-lysine carboxy-lyase (cadaverine-forming) (EC 4.1.1.18), encoded by TTE0093 or TTE1027.
- L-lysinium(1+) <=> (3S)-3,6-diammoniohexanoate in the intracellular. L-Lysine 2,3-aminomutase (EC 5.4.3.2), encoded by TTE0723 or TTE1204.
- (3S)-3,6-diammoniohexanoate <=> (3S,5S)-3,5-diammoniohexanoate in the intracellular. (3S)-3,6-Diaminohexanoate 5,6-aminomutase (EC 5.4.3.3), encoded by TTE0726 or TTE0727.
- H(+) + NADH(2-) + crotonoyl-CoA(4-) <=> butanoyl-CoA + NAD(+) in the intracellular. Butanoyl-CoA:(acceptor) 2,3-oxidoreductase (EC 1.3.1.44, 1.3.8.1, 1.3.99.2), encoded by TTE0545.
- H(+) + NADH(2-) + acetoacetyl-CoA(4-) <=> (S)-3-hydroxybutanoyl-CoA(4-) + NAD(+) in the intracellular. (S)-3-Hydroxybutanoyl-CoA:NAD+ oxidoreductase (EC 1.1.1.157, 1.1.1.211, 1.1.1.35), encoded by TTE0548.
- H2O + crotonoyl-CoA(4-) <=> (S)-3-hydroxybutanoyl-CoA(4-) in the intracellular. (S)-3-Hydroxybutanoyl-CoA hydro-lyase (EC 4.2.1.-, 4.2.1.116, 4.2.1.17, 4.2.1.55), encoded by TTE0544.

Genes: TTE0549, TTE0093, TTE1027, TTE0723, TTE1204, TTE0726, TTE0727, TTE0545, TTE0548, TTE0544